Valine, leucine, and isoleucine metabolism in an organism or community that the file does not name
Subsystem of MegaModel for ASV00001 from 2 GCFs (ModelSEED/ProjectNotebooks), a genome-scale metabolic model of an organism or community that the file does not name. It holds 17 reactions and 16 genes.
The model file names no subsystems; reactions are grouped by the subsystem or pathway that their identifiers have in BiGG, VMH, KEGG or MetaCyc, so a group may be only a fragment of its pathway.

reaction | equation | compartment | EC | gene rule | PMID
(R)-2,3-Dihydroxy-3-methylpentanoate:NADP+ oxidoreductase | (R)-2,3-Dihydroxy-3-methylpentanoate + NADP+ ⇌ (R)-3-Hydroxy-3-methyl-2-oxopentanoate + H+ + NADPH | cytosol | 1.1.1.86 | ADH70_RS06925 | -
(S)-2-Aceto-2-hydroxybutanoate isomerase | (S)-2-Aceto-2-hydroxybutanoate ⇌ (R)-3-Hydroxy-3-methyl-2-oxopentanoate | cytosol | 1.1.1.86, 5.4.99.3 | ADH70_RS06925 | -
dihydroxy-acid dehydratase (2,3-dihydroxy-3-methylbutanoate) | (R)-2,3-Dihydroxy-3-methylbutanoate → 3-methyl-2-oxobutanoate + H2O | cytosol | 4.2.1.9 | ADH70_RS19060 or ADH70_RS20455 or ADH70_RS02505 | -
3-methyl-2-oxobutanoate synthase | 3-Carboxy-3-hydroxy-4-methylpentanoate + CoA + H+ ⇌ 3-methyl-2-oxobutanoate + Acetyl-CoA + H2O | cytosol | 2.3.3.13, 4.1.3.12 | ADH70_RS06845 | -
Valine Transaminase | L-valine + 2-Oxoglutarate ⇌ 3-methyl-2-oxobutanoate + L-glutamate | cytosol | 2.6.1.42, 2.6.1.6 | ADH70_RS09680 or ADH70_RS13320 | -
Isoleucine Transaminase | L-isoleucine + 2-Oxoglutarate ⇌ 3-methyl-2-oxopentanoate + L-glutamate | cytosol | 2.6.1.42 | ADH70_RS09680 or ADH70_RS13320 | -
Leucine Transaminase | 2-Oxoglutarate + L-leucine ⇌ 4-methyl-2-oxopentanoate + L-glutamate | cytosol | 2.6.1.42, 2.6.1.6, 2.6.1.67 | ADH70_RS09680 or ADH70_RS13320 | -
Dihydroxy-acid dehydratase (2,3-dihydroxy-3-methylpentanoate) | (R)-2,3-Dihydroxy-3-methylpentanoate → 3-methyl-2-oxopentanoate + H2O | cytosol | 4.2.1.9 | ADH70_RS20455 or ADH70_RS19060 or ADH70_RS02505 | -
3-isopropylmalate dehydrogenase (EC 1.1.1.85) | 3-Carboxy-2-hydroxy-4-methylpentanoate + NAD+ ⇌ 3-Carboxy-4-methyl-2-oxopentanoate + H+ + NADH | cytosol | 1.1.1.85 | ADH70_RS02500 | -
3-isopropylmalate dehydratase | 3-Carboxy-2-hydroxy-4-methylpentanoate ⇌ 2-Isopropylmaleate + H2O | cytosol | 4.2.1.33 | ADH70_RS06910 or ADH70_RS06915 or (ADH70_RS06915 and ADH70_RS06910) | -
2-isopropylmalate hydratase | 2-Isopropylmaleate + H2O ⇌ 3-Carboxy-3-hydroxy-4-methylpentanoate | cytosol | 4.2.1.33 | ADH70_RS06910 or ADH70_RS06915 or (ADH70_RS06915 and ADH70_RS06910) | -
ketol-acid reductoisomerase (2,3-dihydroxy-3-methylbutanoate) | (R)-2,3-Dihydroxy-3-methylbutanoate + NADP+ ⇌ (S)-2-Acetolactate + H+ + NADPH | cytosol | 1.1.1.86 | ADH70_RS06925 | -
(S)-2-Acetolactate isomerase | (S)-2-Acetolactate ⇌ 2-Oxo-3-hydroxyisovalerate | cytosol | 5.4.99.3, 1.1.1.86 | ADH70_RS06925 | -
ketol-acid reductoisomerase (2,3-dihydroxy-3-methylbutanoate) | (R)-2,3-Dihydroxy-3-methylbutanoate + NADP+ ⇌ 2-Oxo-3-hydroxyisovalerate + H+ + NADPH | cytosol | 1.1.1.86 | ADH70_RS06925 | -
methylmalonate-semialdehyde dehydrogenase | 2-methyl-3-oxopropanoate + CoA + NAD+ → Propanoyl-CoA + CO2 + NADH | cytosol | 1.2.1.27 | ADH70_RS10560 | -
L-Threonine Deaminase | L-threonine → 2-Oxobutanoate + Ammonium | cytosol | 4.3.1.19 | ADH70_RS03460 | -
(S)-2-Aceto-2-hydroxybutanoate pyruvate-lyase (carboxylating) | 2-Oxobutanoate + Hydroxy ethyl Thiamin diphosphate ⇌ Thiamine diphosphate + (S)-2-Aceto-2-hydroxybutanoate | cytosol | 2.2.1.6 | (ADH70_RS06930 or ADH70_RS11690) and (ADH70_RS11685 or ADH70_RS02510) | -

Genes: ADH70_RS06925, ADH70_RS06845, ADH70_RS06930, ADH70_RS11690, ADH70_RS11685, ADH70_RS02510, ADH70_RS19060, ADH70_RS20455, ADH70_RS02505, ADH70_RS09680, ADH70_RS13320, ADH70_RS02500, ADH70_RS06910, ADH70_RS06915, ADH70_RS10560, ADH70_RS03460